A KEGG organism pathway
Organism: Chlamydia trachomatis E/Bour (Prokaryotes > Bacteria > Chlamydiota > Chlamydia)
The steps and any description are KEGG's general ones. This genome's genes are matched to them by orthology.

[Reactions]
- Phenol => 4-Hydroxybenzoate. 4-Hydroxybenzoate <=> Phenol + CO2 (R01238, EC 4.1.1.61). Catalysed by flavin prenyltransferase: BOUR_00230.

This pathway is Degradation of aromatic compounds - Chlamydia trachomatis E/Bour.
KEGG pathway ctrb01220
Class: Pathway map
